Model Exported from COBRA Toolbox (emilpaulitz/PCM): Water-water cycle (part 45 of 57)
Organism: an organism or community that the file does not name
1323 reactions and 61 genes.

1031. photosystem II, EC 1.10.3.9
   2 H2O, water [chloroplast] + 4 H+, proton [chloroplast] + 4 Photon [chloroplast] + 2 Plastoquinone-9 [chloroplast] + 0.00847227 prot_G00279 [chloroplast] + 0.0043989 prot_G00287 [chloroplast] + 0.00585607 prot_G00307 [chloroplast] + 0.00411388 prot_G00566 [chloroplast] + 0.00354605 prot_G00567 [chloroplast] + 0.00863284 prot_G00585 [chloroplast] + 0.0105903 prot_G00714 [chloroplast] + 0.00334461 prot_G00915 [chloroplast] + 0.00721216 prot_G01119 [chloroplast] + 0.00340117 prot_G01583 [chloroplast] + 0.0170967 prot_G01597 [chloroplast] + 0.00884852 prot_G01678 [chloroplast] + 0.0118793 prot_G01703 [chloroplast] + 0.0266649 prot_G01705 [chloroplast] + 0.00342562 prot_P56779 [chloroplast] + 0.00150243 prot_P56781 [chloroplast] + 0.0025454 prot_P56782 [chloroplast] + 0.00239724 prot_P56790 [chloroplast] + 0.00163125 prot_P60129 [chloroplast] + 0.00139477 prot_P61839 [chloroplast] + 0.00161446 prot_P62095 [chloroplast] + 0.00152104 prot_P62100 [chloroplast] + 0.00138054 prot_P62109 [chloroplast] + 0.00172321 prot_P62113 [chloroplast] → O2, oxygen [chloroplast] + 4 H+, proton [thylakoidLumen] + 2 Plastoquinol-9 [chloroplast]
   Genes: ATTaz_0_CG10110 and ATTaz_0_CG10250 and ATTaz_0_CG10360 and ATTaz_0_CG10560 and ATTaz_0_CG11080 and ATTaz_0_1G42060 and ATTaz_0_1G59500 and ATTaz_0_1G70150 and ATTaz_0_2G13910 and ATTaz_0_2G29660 and ATTaz_0_2G29860 and ATTaz_0_3G30370 and ATTaz_0_3G46400 and ATTaz_0_4G28460 and AtCg00070 and AtCg00080 and AtCg00220 and AtCg00300 and AtCg00550 and AtCg00560 and AtCg00570 and AtCg00580 and AtCg00690 and AtCg00700

1032. photosystem II, EC 1.10.3.9
   2 H2O, water [chloroplast] + 4 H+, proton [chloroplast] + 4 Photon [chloroplast] + 2 Plastoquinone-9 [chloroplast] + 0.00847227 prot_G00279 [chloroplast] + 0.0043989 prot_G00287 [chloroplast] + 0.00585607 prot_G00307 [chloroplast] + 0.00411388 prot_G00566 [chloroplast] + 0.00354605 prot_G00567 [chloroplast] + 0.00863284 prot_G00585 [chloroplast] + 0.0105903 prot_G00714 [chloroplast] + 0.00334461 prot_G00915 [chloroplast] + 0.00721216 prot_G01119 [chloroplast] + 0.00340117 prot_G01583 [chloroplast] + 0.0170967 prot_G01597 [chloroplast] + 0.0118793 prot_G01641 [chloroplast] + 0.0266649 prot_G01705 [chloroplast] + 0.0114665 prot_G01724 [chloroplast] + 0.00342562 prot_P56779 [chloroplast] + 0.00150243 prot_P56781 [chloroplast] + 0.0025454 prot_P56782 [chloroplast] + 0.00239724 prot_P56790 [chloroplast] + 0.00163125 prot_P60129 [chloroplast] + 0.00139477 prot_P61839 [chloroplast] + 0.00161446 prot_P62095 [chloroplast] + 0.00152104 prot_P62100 [chloroplast] + 0.00138054 prot_P62109 [chloroplast] + 0.00172321 prot_P62113 [chloroplast] → O2, oxygen [chloroplast] + 4 H+, proton [thylakoidLumen] + 2 Plastoquinol-9 [chloroplast]
   Genes: ATTaz_0_CG10050 and ATTaz_0_CG10310 and ATTaz_0_CG10360 and ATTaz_0_CG10560 and ATTaz_0_CG11080 and ATTaz_0_1G42060 and ATTaz_0_1G59500 and ATTaz_0_1G70150 and ATTaz_0_2G13910 and ATTaz_0_2G29660 and ATTaz_0_2G29860 and ATTaz_0_3G30370 and ATTaz_0_3G46400 and ATTaz_0_4G28460 and AtCg00070 and AtCg00080 and AtCg00220 and AtCg00300 and AtCg00550 and AtCg00560 and AtCg00570 and AtCg00580 and AtCg00690 and AtCg00700

1033. photosystem II, EC 1.10.3.9
   2 H2O, water [chloroplast] + 4 H+, proton [chloroplast] + 4 Photon [chloroplast] + 2 Plastoquinone-9 [chloroplast] + 0.00847227 prot_G00279 [chloroplast] + 0.0043989 prot_G00287 [chloroplast] + 0.00585607 prot_G00307 [chloroplast] + 0.00411388 prot_G00566 [chloroplast] + 0.00354605 prot_G00567 [chloroplast] + 0.00863284 prot_G00585 [chloroplast] + 0.0105903 prot_G00714 [chloroplast] + 0.00334461 prot_G00915 [chloroplast] + 0.00721216 prot_G01119 [chloroplast] + 0.00340117 prot_G01626 [chloroplast] + 0.0118793 prot_G01641 [chloroplast] + 0.00884852 prot_G01678 [chloroplast] + 0.0266649 prot_G01705 [chloroplast] + 0.0170967 prot_G01706 [chloroplast] + 0.00342562 prot_P56779 [chloroplast] + 0.00150243 prot_P56781 [chloroplast] + 0.0025454 prot_P56782 [chloroplast] + 0.00239724 prot_P56790 [chloroplast] + 0.00163125 prot_P60129 [chloroplast] + 0.00139477 prot_P61839 [chloroplast] + 0.00161446 prot_P62095 [chloroplast] + 0.00152104 prot_P62100 [chloroplast] + 0.00138054 prot_P62109 [chloroplast] + 0.00172321 prot_P62113 [chloroplast] → O2, oxygen [chloroplast] + 4 H+, proton [thylakoidLumen] + 2 Plastoquinol-9 [chloroplast]
   Genes: ATTaz_0_CG10050 and ATTaz_0_CG10250 and ATTaz_0_CG10360 and ATTaz_0_CG10710 and ATTaz_0_CG10990 and ATTaz_0_1G42060 and ATTaz_0_1G59500 and ATTaz_0_1G70150 and ATTaz_0_2G13910 and ATTaz_0_2G29660 and ATTaz_0_2G29860 and ATTaz_0_3G30370 and ATTaz_0_3G46400 and ATTaz_0_4G28460 and AtCg00070 and AtCg00080 and AtCg00220 and AtCg00300 and AtCg00550 and AtCg00560 and AtCg00570 and AtCg00580 and AtCg00690 and AtCg00700

1034. photosystem II, EC 1.10.3.9
   2 H2O, water [chloroplast] + 4 H+, proton [chloroplast] + 4 Photon [chloroplast] + 2 Plastoquinone-9 [chloroplast] + 0.00847227 prot_G00279 [chloroplast] + 0.0043989 prot_G00287 [chloroplast] + 0.00585607 prot_G00307 [chloroplast] + 0.00411388 prot_G00566 [chloroplast] + 0.00354605 prot_G00567 [chloroplast] + 0.00863284 prot_G00585 [chloroplast] + 0.0105903 prot_G00714 [chloroplast] + 0.00334461 prot_G00915 [chloroplast] + 0.00721216 prot_G01119 [chloroplast] + 0.0170967 prot_G01589 [chloroplast] + 0.0118793 prot_G01641 [chloroplast] + 0.00884852 prot_G01678 [chloroplast] + 0.00340117 prot_G01683 [chloroplast] + 0.0266649 prot_G01705 [chloroplast] + 0.00342562 prot_P56779 [chloroplast] + 0.00150243 prot_P56781 [chloroplast] + 0.0025454 prot_P56782 [chloroplast] + 0.00239724 prot_P56790 [chloroplast] + 0.00163125 prot_P60129 [chloroplast] + 0.00139477 prot_P61839 [chloroplast] + 0.00161446 prot_P62095 [chloroplast] + 0.00152104 prot_P62100 [chloroplast] + 0.00138054 prot_P62109 [chloroplast] + 0.00172321 prot_P62113 [chloroplast] → O2, oxygen [chloroplast] + 4 H+, proton [thylakoidLumen] + 2 Plastoquinol-9 [chloroplast]
   Genes: ATTaz_0_CG10050 and ATTaz_0_CG10250 and ATTaz_0_CG10360 and ATTaz_0_CG10700 and ATTaz_0_CG11000 and ATTaz_0_1G42060 and ATTaz_0_1G59500 and ATTaz_0_1G70150 and ATTaz_0_2G13910 and ATTaz_0_2G29660 and ATTaz_0_2G29860 and ATTaz_0_3G30370 and ATTaz_0_3G46400 and ATTaz_0_4G28460 and AtCg00070 and AtCg00080 and AtCg00220 and AtCg00300 and AtCg00550 and AtCg00560 and AtCg00570 and AtCg00580 and AtCg00690 and AtCg00700

1035. photosystem II, EC 1.10.3.9
   2 H2O, water [chloroplast] + 4 H+, proton [chloroplast] + 4 Photon [chloroplast] + 2 Plastoquinone-9 [chloroplast] + 0.00847227 prot_G00279 [chloroplast] + 0.0043989 prot_G00287 [chloroplast] + 0.00585607 prot_G00307 [chloroplast] + 0.00411388 prot_G00566 [chloroplast] + 0.00354605 prot_G00567 [chloroplast] + 0.00863284 prot_G00585 [chloroplast] + 0.0105903 prot_G00714 [chloroplast] + 0.00334461 prot_G00915 [chloroplast] + 0.00721216 prot_G01119 [chloroplast] + 0.0170967 prot_G01604 [chloroplast] + 0.00340117 prot_G01626 [chloroplast] + 0.0118793 prot_G01703 [chloroplast] + 0.0266649 prot_G01705 [chloroplast] + 0.0114665 prot_G01724 [chloroplast] + 0.00342562 prot_P56779 [chloroplast] + 0.00150243 prot_P56781 [chloroplast] + 0.0025454 prot_P56782 [chloroplast] + 0.00239724 prot_P56790 [chloroplast] + 0.00163125 prot_P60129 [chloroplast] + 0.00139477 prot_P61839 [chloroplast] + 0.00161446 prot_P62095 [chloroplast] + 0.00152104 prot_P62100 [chloroplast] + 0.00138054 prot_P62109 [chloroplast] + 0.00172321 prot_P62113 [chloroplast] → O2, oxygen [chloroplast] + 4 H+, proton [thylakoidLumen] + 2 Plastoquinol-9 [chloroplast]
   Genes: ATTaz_0_CG10110 and ATTaz_0_CG10310 and ATTaz_0_CG10360 and ATTaz_0_CG10710 and ATTaz_0_CG10850 and ATTaz_0_1G42060 and ATTaz_0_1G59500 and ATTaz_0_1G70150 and ATTaz_0_2G13910 and ATTaz_0_2G29660 and ATTaz_0_2G29860 and ATTaz_0_3G30370 and ATTaz_0_3G46400 and ATTaz_0_4G28460 and AtCg00070 and AtCg00080 and AtCg00220 and AtCg00300 and AtCg00550 and AtCg00560 and AtCg00570 and AtCg00580 and AtCg00690 and AtCg00700

1036. photosystem II, EC 1.10.3.9
   2 H2O, water [chloroplast] + 4 H+, proton [chloroplast] + 4 Photon [chloroplast] + 2 Plastoquinone-9 [chloroplast] + 0.00847227 prot_G00279 [chloroplast] + 0.0043989 prot_G00287 [chloroplast] + 0.00585607 prot_G00307 [chloroplast] + 0.00411388 prot_G00566 [chloroplast] + 0.00354605 prot_G00567 [chloroplast] + 0.00863284 prot_G00585 [chloroplast] + 0.0105903 prot_G00714 [chloroplast] + 0.00334461 prot_G00915 [chloroplast] + 0.00721216 prot_G01119 [chloroplast] + 0.0170967 prot_G01589 [chloroplast] + 0.00340117 prot_G01676 [chloroplast] + 0.0118793 prot_G01703 [chloroplast] + 0.0266649 prot_G01705 [chloroplast] + 0.0114665 prot_G01724 [chloroplast] + 0.00342562 prot_P56779 [chloroplast] + 0.00150243 prot_P56781 [chloroplast] + 0.0025454 prot_P56782 [chloroplast] + 0.00239724 prot_P56790 [chloroplast] + 0.00163125 prot_P60129 [chloroplast] + 0.00139477 prot_P61839 [chloroplast] + 0.00161446 prot_P62095 [chloroplast] + 0.00152104 prot_P62100 [chloroplast] + 0.00138054 prot_P62109 [chloroplast] + 0.00172321 prot_P62113 [chloroplast] → O2, oxygen [chloroplast] + 4 H+, proton [thylakoidLumen] + 2 Plastoquinol-9 [chloroplast]
   Genes: ATTaz_0_CG10110 and ATTaz_0_CG10310 and ATTaz_0_CG10360 and ATTaz_0_CG10700 and ATTaz_0_CG10860 and ATTaz_0_1G42060 and ATTaz_0_1G59500 and ATTaz_0_1G70150 and ATTaz_0_2G13910 and ATTaz_0_2G29660 and ATTaz_0_2G29860 and ATTaz_0_3G30370 and ATTaz_0_3G46400 and ATTaz_0_4G28460 and AtCg00070 and AtCg00080 and AtCg00220 and AtCg00300 and AtCg00550 and AtCg00560 and AtCg00570 and AtCg00580 and AtCg00690 and AtCg00700

1037. photosystem II, EC 1.10.3.9
   2 H2O, water [chloroplast] + 4 H+, proton [chloroplast] + 4 Photon [chloroplast] + 2 Plastoquinone-9 [chloroplast] + 0.00847227 prot_G00279 [chloroplast] + 0.0043989 prot_G00287 [chloroplast] + 0.00585607 prot_G00307 [chloroplast] + 0.00411388 prot_G00566 [chloroplast] + 0.00354605 prot_G00567 [chloroplast] + 0.00863284 prot_G00585 [chloroplast] + 0.0105903 prot_G00714 [chloroplast] + 0.00334461 prot_G00915 [chloroplast] + 0.00721216 prot_G01119 [chloroplast] + 0.00340117 prot_G01624 [chloroplast] + 0.0118793 prot_G01703 [chloroplast] + 0.0266649 prot_G01705 [chloroplast] + 0.0170967 prot_G01706 [chloroplast] + 0.0114665 prot_G01724 [chloroplast] + 0.00342562 prot_P56779 [chloroplast] + 0.00150243 prot_P56781 [chloroplast] + 0.0025454 prot_P56782 [chloroplast] + 0.00239724 prot_P56790 [chloroplast] + 0.00163125 prot_P60129 [chloroplast] + 0.00139477 prot_P61839 [chloroplast] + 0.00161446 prot_P62095 [chloroplast] + 0.00152104 prot_P62100 [chloroplast] + 0.00138054 prot_P62109 [chloroplast] + 0.00172321 prot_P62113 [chloroplast] → O2, oxygen [chloroplast] + 4 H+, proton [thylakoidLumen] + 2 Plastoquinol-9 [chloroplast]
   Genes: ATTaz_0_CG10110 and ATTaz_0_CG10310 and ATTaz_0_CG10360 and ATTaz_0_CG10570 and ATTaz_0_CG10990 and ATTaz_0_1G42060 and ATTaz_0_1G59500 and ATTaz_0_1G70150 and ATTaz_0_2G13910 and ATTaz_0_2G29660 and ATTaz_0_2G29860 and ATTaz_0_3G30370 and ATTaz_0_3G46400 and ATTaz_0_4G28460 and AtCg00070 and AtCg00080 and AtCg00220 and AtCg00300 and AtCg00550 and AtCg00560 and AtCg00570 and AtCg00580 and AtCg00690 and AtCg00700

1038. photosystem II, EC 1.10.3.9
   2 H2O, water [chloroplast] + 4 H+, proton [chloroplast] + 4 Photon [chloroplast] + 2 Plastoquinone-9 [chloroplast] + 0.00847227 prot_G00279 [chloroplast] + 0.0043989 prot_G00287 [chloroplast] + 0.00585607 prot_G00307 [chloroplast] + 0.00411388 prot_G00566 [chloroplast] + 0.00354605 prot_G00567 [chloroplast] + 0.00863284 prot_G00585 [chloroplast] + 0.00334461 prot_G00915 [chloroplast] + 0.00721216 prot_G01119 [chloroplast] + 0.0106272 prot_G01304 [chloroplast] + 0.0118793 prot_G01641 [chloroplast] + 0.00340117 prot_G01676 [chloroplast] + 0.00884852 prot_G01678 [chloroplast] + 0.0266649 prot_G01705 [chloroplast] + 0.0170967 prot_G01706 [chloroplast] + 0.00342562 prot_P56779 [chloroplast] + 0.00150243 prot_P56781 [chloroplast] + 0.0025454 prot_P56782 [chloroplast] + 0.00239724 prot_P56790 [chloroplast] + 0.00163125 prot_P60129 [chloroplast] + 0.00139477 prot_P61839 [chloroplast] + 0.00161446 prot_P62095 [chloroplast] + 0.00152104 prot_P62100 [chloroplast] + 0.00138054 prot_P62109 [chloroplast] + 0.00172321 prot_P62113 [chloroplast] → O2, oxygen [chloroplast] + 4 H+, proton [thylakoidLumen] + 2 Plastoquinol-9 [chloroplast]
   Genes: ATTaz_0_CG10050 and ATTaz_0_CG10250 and ATTaz_0_CG10360 and ATTaz_0_CG10860 and ATTaz_0_CG10990 and ATTaz_0_1G42060 and ATTaz_0_1G59500 and ATTaz_0_1G70150 and ATTaz_0_2G13910 and ATTaz_0_2G29660 and ATTaz_0_2G29860 and ATTaz_0_3G30370 and ATTaz_0_4G28460 and ATTaz_0_5G64940 and AtCg00070 and AtCg00080 and AtCg00220 and AtCg00300 and AtCg00550 and AtCg00560 and AtCg00570 and AtCg00580 and AtCg00690 and AtCg00700

1039. photosystem II, EC 1.10.3.9
   2 H2O, water [chloroplast] + 4 H+, proton [chloroplast] + 4 Photon [chloroplast] + 2 Plastoquinone-9 [chloroplast] + 0.00847227 prot_G00279 [chloroplast] + 0.0043989 prot_G00287 [chloroplast] + 0.00585607 prot_G00307 [chloroplast] + 0.00411388 prot_G00566 [chloroplast] + 0.00354605 prot_G00567 [chloroplast] + 0.00863284 prot_G00585 [chloroplast] + 0.0105903 prot_G00714 [chloroplast] + 0.00334461 prot_G00915 [chloroplast] + 0.00721216 prot_G01119 [chloroplast] + 0.0170967 prot_G01597 [chloroplast] + 0.00340117 prot_G01683 [chloroplast] + 0.0118793 prot_G01703 [chloroplast] + 0.0266649 prot_G01705 [chloroplast] + 0.0114665 prot_G01724 [chloroplast] + 0.00342562 prot_P56779 [chloroplast] + 0.00150243 prot_P56781 [chloroplast] + 0.0025454 prot_P56782 [chloroplast] + 0.00239724 prot_P56790 [chloroplast] + 0.00163125 prot_P60129 [chloroplast] + 0.00139477 prot_P61839 [chloroplast] + 0.00161446 prot_P62095 [chloroplast] + 0.00152104 prot_P62100 [chloroplast] + 0.00138054 prot_P62109 [chloroplast] + 0.00172321 prot_P62113 [chloroplast] → O2, oxygen [chloroplast] + 4 H+, proton [thylakoidLumen] + 2 Plastoquinol-9 [chloroplast]
   Genes: ATTaz_0_CG10110 and ATTaz_0_CG10310 and ATTaz_0_CG10360 and ATTaz_0_CG10560 and ATTaz_0_CG11000 and ATTaz_0_1G42060 and ATTaz_0_1G59500 and ATTaz_0_1G70150 and ATTaz_0_2G13910 and ATTaz_0_2G29660 and ATTaz_0_2G29860 and ATTaz_0_3G30370 and ATTaz_0_3G46400 and ATTaz_0_4G28460 and AtCg00070 and AtCg00080 and AtCg00220 and AtCg00300 and AtCg00550 and AtCg00560 and AtCg00570 and AtCg00580 and AtCg00690 and AtCg00700

1040. photosystem II, EC 1.10.3.9
   2 H2O, water [chloroplast] + 4 H+, proton [chloroplast] + 4 Photon [chloroplast] + 2 Plastoquinone-9 [chloroplast] + 0.00847227 prot_G00279 [chloroplast] + 0.0043989 prot_G00287 [chloroplast] + 0.00585607 prot_G00307 [chloroplast] + 0.00411388 prot_G00566 [chloroplast] + 0.00354605 prot_G00567 [chloroplast] + 0.00863284 prot_G00585 [chloroplast] + 0.0105903 prot_G00714 [chloroplast] + 0.00334461 prot_G00915 [chloroplast] + 0.00721216 prot_G01119 [chloroplast] + 0.00340117 prot_G01583 [chloroplast] + 0.0170967 prot_G01597 [chloroplast] + 0.0118793 prot_G01641 [chloroplast] + 0.00884852 prot_G01678 [chloroplast] + 0.0266649 prot_G01705 [chloroplast] + 0.00342562 prot_P56779 [chloroplast] + 0.00150243 prot_P56781 [chloroplast] + 0.0025454 prot_P56782 [chloroplast] + 0.00239724 prot_P56790 [chloroplast] + 0.00163125 prot_P60129 [chloroplast] + 0.00139477 prot_P61839 [chloroplast] + 0.00161446 prot_P62095 [chloroplast] + 0.00152104 prot_P62100 [chloroplast] + 0.00138054 prot_P62109 [chloroplast] + 0.00172321 prot_P62113 [chloroplast] → O2, oxygen [chloroplast] + 4 H+, proton [thylakoidLumen] + 2 Plastoquinol-9 [chloroplast]
   Genes: ATTaz_0_CG10050 and ATTaz_0_CG10250 and ATTaz_0_CG10360 and ATTaz_0_CG10560 and ATTaz_0_CG11080 and ATTaz_0_1G42060 and ATTaz_0_1G59500 and ATTaz_0_1G70150 and ATTaz_0_2G13910 and ATTaz_0_2G29660 and ATTaz_0_2G29860 and ATTaz_0_3G30370 and ATTaz_0_3G46400 and ATTaz_0_4G28460 and AtCg00070 and AtCg00080 and AtCg00220 and AtCg00300 and AtCg00550 and AtCg00560 and AtCg00570 and AtCg00580 and AtCg00690 and AtCg00700

1041. photosystem II, EC 1.10.3.9
   2 H2O, water [chloroplast] + 4 H+, proton [chloroplast] + 4 Photon [chloroplast] + 2 Plastoquinone-9 [chloroplast] + 0.00847227 prot_G00279 [chloroplast] + 0.0043989 prot_G00287 [chloroplast] + 0.00585607 prot_G00307 [chloroplast] + 0.00411388 prot_G00566 [chloroplast] + 0.00354605 prot_G00567 [chloroplast] + 0.00863284 prot_G00585 [chloroplast] + 0.0105903 prot_G00714 [chloroplast] + 0.00334461 prot_G00915 [chloroplast] + 0.00721216 prot_G01119 [chloroplast] + 0.0170967 prot_G01604 [chloroplast] + 0.00340117 prot_G01624 [chloroplast] + 0.011025 prot_G01648 [chloroplast] + 0.0266649 prot_G01705 [chloroplast] + 0.0114665 prot_G01724 [chloroplast] + 0.00342562 prot_P56779 [chloroplast] + 0.00150243 prot_P56781 [chloroplast] + 0.0025454 prot_P56782 [chloroplast] + 0.00239724 prot_P56790 [chloroplast] + 0.00163125 prot_P60129 [chloroplast] + 0.00139477 prot_P61839 [chloroplast] + 0.00161446 prot_P62095 [chloroplast] + 0.00152104 prot_P62100 [chloroplast] + 0.00138054 prot_P62109 [chloroplast] + 0.00172321 prot_P62113 [chloroplast] → O2, oxygen [chloroplast] + 4 H+, proton [thylakoidLumen] + 2 Plastoquinol-9 [chloroplast]
   Genes: ATTaz_0_CG10190 and ATTaz_0_CG10310 and ATTaz_0_CG10360 and ATTaz_0_CG10570 and ATTaz_0_CG10850 and ATTaz_0_1G42060 and ATTaz_0_1G59500 and ATTaz_0_1G70150 and ATTaz_0_2G13910 and ATTaz_0_2G29660 and ATTaz_0_2G29860 and ATTaz_0_3G30370 and ATTaz_0_3G46400 and ATTaz_0_4G28460 and AtCg00070 and AtCg00080 and AtCg00220 and AtCg00300 and AtCg00550 and AtCg00560 and AtCg00570 and AtCg00580 and AtCg00690 and AtCg00700

1042. photosystem II, EC 1.10.3.9
   2 H2O, water [chloroplast] + 4 H+, proton [chloroplast] + 4 Photon [chloroplast] + 2 Plastoquinone-9 [chloroplast] + 0.00847227 prot_G00279 [chloroplast] + 0.0043989 prot_G00287 [chloroplast] + 0.00585607 prot_G00307 [chloroplast] + 0.00411388 prot_G00566 [chloroplast] + 0.00354605 prot_G00567 [chloroplast] + 0.00863284 prot_G00585 [chloroplast] + 0.0105903 prot_G00714 [chloroplast] + 0.00334461 prot_G00915 [chloroplast] + 0.00721216 prot_G01119 [chloroplast] + 0.0170967 prot_G01597 [chloroplast] + 0.011025 prot_G01648 [chloroplast] + 0.00340117 prot_G01676 [chloroplast] + 0.0266649 prot_G01705 [chloroplast] + 0.0114665 prot_G01724 [chloroplast] + 0.00342562 prot_P56779 [chloroplast] + 0.00150243 prot_P56781 [chloroplast] + 0.0025454 prot_P56782 [chloroplast] + 0.00239724 prot_P56790 [chloroplast] + 0.00163125 prot_P60129 [chloroplast] + 0.00139477 prot_P61839 [chloroplast] + 0.00161446 prot_P62095 [chloroplast] + 0.00152104 prot_P62100 [chloroplast] + 0.00138054 prot_P62109 [chloroplast] + 0.00172321 prot_P62113 [chloroplast] → O2, oxygen [chloroplast] + 4 H+, proton [thylakoidLumen] + 2 Plastoquinol-9 [chloroplast]
   Genes: ATTaz_0_CG10190 and ATTaz_0_CG10310 and ATTaz_0_CG10360 and ATTaz_0_CG10560 and ATTaz_0_CG10860 and ATTaz_0_1G42060 and ATTaz_0_1G59500 and ATTaz_0_1G70150 and ATTaz_0_2G13910 and ATTaz_0_2G29660 and ATTaz_0_2G29860 and ATTaz_0_3G30370 and ATTaz_0_3G46400 and ATTaz_0_4G28460 and AtCg00070 and AtCg00080 and AtCg00220 and AtCg00300 and AtCg00550 and AtCg00560 and AtCg00570 and AtCg00580 and AtCg00690 and AtCg00700

1043. photosystem II, EC 1.10.3.9
   2 H2O, water [chloroplast] + 4 H+, proton [chloroplast] + 4 Photon [chloroplast] + 2 Plastoquinone-9 [chloroplast] + 0.00847227 prot_G00279 [chloroplast] + 0.0043989 prot_G00287 [chloroplast] + 0.00585607 prot_G00307 [chloroplast] + 0.00411388 prot_G00566 [chloroplast] + 0.00354605 prot_G00567 [chloroplast] + 0.00863284 prot_G00585 [chloroplast] + 0.0105903 prot_G00714 [chloroplast] + 0.00334461 prot_G00915 [chloroplast] + 0.00721216 prot_G01119 [chloroplast] + 0.0170967 prot_G01604 [chloroplast] + 0.00340117 prot_G01626 [chloroplast] + 0.00884852 prot_G01678 [chloroplast] + 0.0118793 prot_G01703 [chloroplast] + 0.0266649 prot_G01705 [chloroplast] + 0.00342562 prot_P56779 [chloroplast] + 0.00150243 prot_P56781 [chloroplast] + 0.0025454 prot_P56782 [chloroplast] + 0.00239724 prot_P56790 [chloroplast] + 0.00163125 prot_P60129 [chloroplast] + 0.00139477 prot_P61839 [chloroplast] + 0.00161446 prot_P62095 [chloroplast] + 0.00152104 prot_P62100 [chloroplast] + 0.00138054 prot_P62109 [chloroplast] + 0.00172321 prot_P62113 [chloroplast] → O2, oxygen [chloroplast] + 4 H+, proton [thylakoidLumen] + 2 Plastoquinol-9 [chloroplast]
   Genes: ATTaz_0_CG10110 and ATTaz_0_CG10250 and ATTaz_0_CG10360 and ATTaz_0_CG10710 and ATTaz_0_CG10850 and ATTaz_0_1G42060 and ATTaz_0_1G59500 and ATTaz_0_1G70150 and ATTaz_0_2G13910 and ATTaz_0_2G29660 and ATTaz_0_2G29860 and ATTaz_0_3G30370 and ATTaz_0_3G46400 and ATTaz_0_4G28460 and AtCg00070 and AtCg00080 and AtCg00220 and AtCg00300 and AtCg00550 and AtCg00560 and AtCg00570 and AtCg00580 and AtCg00690 and AtCg00700

1044. photosystem II, EC 1.10.3.9
   2 H2O, water [chloroplast] + 4 H+, proton [chloroplast] + 4 Photon [chloroplast] + 2 Plastoquinone-9 [chloroplast] + 0.00847227 prot_G00279 [chloroplast] + 0.0043989 prot_G00287 [chloroplast] + 0.00585607 prot_G00307 [chloroplast] + 0.00411388 prot_G00566 [chloroplast] + 0.00354605 prot_G00567 [chloroplast] + 0.00863284 prot_G00585 [chloroplast] + 0.0105903 prot_G00714 [chloroplast] + 0.00334461 prot_G00915 [chloroplast] + 0.00721216 prot_G01119 [chloroplast] + 0.0170967 prot_G01589 [chloroplast] + 0.00340117 prot_G01676 [chloroplast] + 0.00884852 prot_G01678 [chloroplast] + 0.0118793 prot_G01703 [chloroplast] + 0.0266649 prot_G01705 [chloroplast] + 0.00342562 prot_P56779 [chloroplast] + 0.00150243 prot_P56781 [chloroplast] + 0.0025454 prot_P56782 [chloroplast] + 0.00239724 prot_P56790 [chloroplast] + 0.00163125 prot_P60129 [chloroplast] + 0.00139477 prot_P61839 [chloroplast] + 0.00161446 prot_P62095 [chloroplast] + 0.00152104 prot_P62100 [chloroplast] + 0.00138054 prot_P62109 [chloroplast] + 0.00172321 prot_P62113 [chloroplast] → O2, oxygen [chloroplast] + 4 H+, proton [thylakoidLumen] + 2 Plastoquinol-9 [chloroplast]
   Genes: ATTaz_0_CG10110 and ATTaz_0_CG10250 and ATTaz_0_CG10360 and ATTaz_0_CG10700 and ATTaz_0_CG10860 and ATTaz_0_1G42060 and ATTaz_0_1G59500 and ATTaz_0_1G70150 and ATTaz_0_2G13910 and ATTaz_0_2G29660 and ATTaz_0_2G29860 and ATTaz_0_3G30370 and ATTaz_0_3G46400 and ATTaz_0_4G28460 and AtCg00070 and AtCg00080 and AtCg00220 and AtCg00300 and AtCg00550 and AtCg00560 and AtCg00570 and AtCg00580 and AtCg00690 and AtCg00700

1045. photosystem II, EC 1.10.3.9
   2 H2O, water [chloroplast] + 4 H+, proton [chloroplast] + 4 Photon [chloroplast] + 2 Plastoquinone-9 [chloroplast] + 0.00847227 prot_G00279 [chloroplast] + 0.0043989 prot_G00287 [chloroplast] + 0.00585607 prot_G00307 [chloroplast] + 0.00411388 prot_G00566 [chloroplast] + 0.00354605 prot_G00567 [chloroplast] + 0.00863284 prot_G00585 [chloroplast] + 0.0105903 prot_G00714 [chloroplast] + 0.00334461 prot_G00915 [chloroplast] + 0.00721216 prot_G01119 [chloroplast] + 0.00340117 prot_G01624 [chloroplast] + 0.00884852 prot_G01678 [chloroplast] + 0.0118793 prot_G01703 [chloroplast] + 0.0266649 prot_G01705 [chloroplast] + 0.0170967 prot_G01706 [chloroplast] + 0.00342562 prot_P56779 [chloroplast] + 0.00150243 prot_P56781 [chloroplast] + 0.0025454 prot_P56782 [chloroplast] + 0.00239724 prot_P56790 [chloroplast] + 0.00163125 prot_P60129 [chloroplast] + 0.00139477 prot_P61839 [chloroplast] + 0.00161446 prot_P62095 [chloroplast] + 0.00152104 prot_P62100 [chloroplast] + 0.00138054 prot_P62109 [chloroplast] + 0.00172321 prot_P62113 [chloroplast] → O2, oxygen [chloroplast] + 4 H+, proton [thylakoidLumen] + 2 Plastoquinol-9 [chloroplast]
   Genes: ATTaz_0_CG10110 and ATTaz_0_CG10250 and ATTaz_0_CG10360 and ATTaz_0_CG10570 and ATTaz_0_CG10990 and ATTaz_0_1G42060 and ATTaz_0_1G59500 and ATTaz_0_1G70150 and ATTaz_0_2G13910 and ATTaz_0_2G29660 and ATTaz_0_2G29860 and ATTaz_0_3G30370 and ATTaz_0_3G46400 and ATTaz_0_4G28460 and AtCg00070 and AtCg00080 and AtCg00220 and AtCg00300 and AtCg00550 and AtCg00560 and AtCg00570 and AtCg00580 and AtCg00690 and AtCg00700

1046. photosystem II, EC 1.10.3.9
   2 H2O, water [chloroplast] + 4 H+, proton [chloroplast] + 4 Photon [chloroplast] + 2 Plastoquinone-9 [chloroplast] + 0.00847227 prot_G00279 [chloroplast] + 0.0043989 prot_G00287 [chloroplast] + 0.00585607 prot_G00307 [chloroplast] + 0.00411388 prot_G00566 [chloroplast] + 0.00354605 prot_G00567 [chloroplast] + 0.00863284 prot_G00585 [chloroplast] + 0.0105903 prot_G00714 [chloroplast] + 0.00334461 prot_G00915 [chloroplast] + 0.00721216 prot_G01119 [chloroplast] + 0.0170967 prot_G01597 [chloroplast] + 0.00884852 prot_G01678 [chloroplast] + 0.00340117 prot_G01683 [chloroplast] + 0.0118793 prot_G01703 [chloroplast] + 0.0266649 prot_G01705 [chloroplast] + 0.00342562 prot_P56779 [chloroplast] + 0.00150243 prot_P56781 [chloroplast] + 0.0025454 prot_P56782 [chloroplast] + 0.00239724 prot_P56790 [chloroplast] + 0.00163125 prot_P60129 [chloroplast] + 0.00139477 prot_P61839 [chloroplast] + 0.00161446 prot_P62095 [chloroplast] + 0.00152104 prot_P62100 [chloroplast] + 0.00138054 prot_P62109 [chloroplast] + 0.00172321 prot_P62113 [chloroplast] → O2, oxygen [chloroplast] + 4 H+, proton [thylakoidLumen] + 2 Plastoquinol-9 [chloroplast]
   Genes: ATTaz_0_CG10110 and ATTaz_0_CG10250 and ATTaz_0_CG10360 and ATTaz_0_CG10560 and ATTaz_0_CG11000 and ATTaz_0_1G42060 and ATTaz_0_1G59500 and ATTaz_0_1G70150 and ATTaz_0_2G13910 and ATTaz_0_2G29660 and ATTaz_0_2G29860 and ATTaz_0_3G30370 and ATTaz_0_3G46400 and ATTaz_0_4G28460 and AtCg00070 and AtCg00080 and AtCg00220 and AtCg00300 and AtCg00550 and AtCg00560 and AtCg00570 and AtCg00580 and AtCg00690 and AtCg00700

1047. photosystem II, EC 1.10.3.9
   2 H2O, water [chloroplast] + 4 H+, proton [chloroplast] + 4 Photon [chloroplast] + 2 Plastoquinone-9 [chloroplast] + 0.00847227 prot_G00279 [chloroplast] + 0.0043989 prot_G00287 [chloroplast] + 0.00585607 prot_G00307 [chloroplast] + 0.00411388 prot_G00566 [chloroplast] + 0.00354605 prot_G00567 [chloroplast] + 0.00863284 prot_G00585 [chloroplast] + 0.0105903 prot_G00714 [chloroplast] + 0.00334461 prot_G00915 [chloroplast] + 0.00721216 prot_G01119 [chloroplast] + 0.0170967 prot_G01604 [chloroplast] + 0.00340117 prot_G01626 [chloroplast] + 0.0118793 prot_G01641 [chloroplast] + 0.0266649 prot_G01705 [chloroplast] + 0.0114665 prot_G01724 [chloroplast] + 0.00342562 prot_P56779 [chloroplast] + 0.00150243 prot_P56781 [chloroplast] + 0.0025454 prot_P56782 [chloroplast] + 0.00239724 prot_P56790 [chloroplast] + 0.00163125 prot_P60129 [chloroplast] + 0.00139477 prot_P61839 [chloroplast] + 0.00161446 prot_P62095 [chloroplast] + 0.00152104 prot_P62100 [chloroplast] + 0.00138054 prot_P62109 [chloroplast] + 0.00172321 prot_P62113 [chloroplast] → O2, oxygen [chloroplast] + 4 H+, proton [thylakoidLumen] + 2 Plastoquinol-9 [chloroplast]
   Genes: ATTaz_0_CG10050 and ATTaz_0_CG10310 and ATTaz_0_CG10360 and ATTaz_0_CG10710 and ATTaz_0_CG10850 and ATTaz_0_1G42060 and ATTaz_0_1G59500 and ATTaz_0_1G70150 and ATTaz_0_2G13910 and ATTaz_0_2G29660 and ATTaz_0_2G29860 and ATTaz_0_3G30370 and ATTaz_0_3G46400 and ATTaz_0_4G28460 and AtCg00070 and AtCg00080 and AtCg00220 and AtCg00300 and AtCg00550 and AtCg00560 and AtCg00570 and AtCg00580 and AtCg00690 and AtCg00700

1048. photosystem II, EC 1.10.3.9
   2 H2O, water [chloroplast] + 4 H+, proton [chloroplast] + 4 Photon [chloroplast] + 2 Plastoquinone-9 [chloroplast] + 0.00847227 prot_G00279 [chloroplast] + 0.0043989 prot_G00287 [chloroplast] + 0.00585607 prot_G00307 [chloroplast] + 0.00411388 prot_G00566 [chloroplast] + 0.00354605 prot_G00567 [chloroplast] + 0.00863284 prot_G00585 [chloroplast] + 0.0105903 prot_G00714 [chloroplast] + 0.00334461 prot_G00915 [chloroplast] + 0.00721216 prot_G01119 [chloroplast] + 0.0170967 prot_G01589 [chloroplast] + 0.0118793 prot_G01641 [chloroplast] + 0.00340117 prot_G01676 [chloroplast] + 0.0266649 prot_G01705 [chloroplast] + 0.0114665 prot_G01724 [chloroplast] + 0.00342562 prot_P56779 [chloroplast] + 0.00150243 prot_P56781 [chloroplast] + 0.0025454 prot_P56782 [chloroplast] + 0.00239724 prot_P56790 [chloroplast] + 0.00163125 prot_P60129 [chloroplast] + 0.00139477 prot_P61839 [chloroplast] + 0.00161446 prot_P62095 [chloroplast] + 0.00152104 prot_P62100 [chloroplast] + 0.00138054 prot_P62109 [chloroplast] + 0.00172321 prot_P62113 [chloroplast] → O2, oxygen [chloroplast] + 4 H+, proton [thylakoidLumen] + 2 Plastoquinol-9 [chloroplast]
   Genes: ATTaz_0_CG10050 and ATTaz_0_CG10310 and ATTaz_0_CG10360 and ATTaz_0_CG10700 and ATTaz_0_CG10860 and ATTaz_0_1G42060 and ATTaz_0_1G59500 and ATTaz_0_1G70150 and ATTaz_0_2G13910 and ATTaz_0_2G29660 and ATTaz_0_2G29860 and ATTaz_0_3G30370 and ATTaz_0_3G46400 and ATTaz_0_4G28460 and AtCg00070 and AtCg00080 and AtCg00220 and AtCg00300 and AtCg00550 and AtCg00560 and AtCg00570 and AtCg00580 and AtCg00690 and AtCg00700

1049. photosystem II, EC 1.10.3.9
   2 H2O, water [chloroplast] + 4 H+, proton [chloroplast] + 4 Photon [chloroplast] + 2 Plastoquinone-9 [chloroplast] + 0.00847227 prot_G00279 [chloroplast] + 0.0043989 prot_G00287 [chloroplast] + 0.00585607 prot_G00307 [chloroplast] + 0.00411388 prot_G00566 [chloroplast] + 0.00354605 prot_G00567 [chloroplast] + 0.00863284 prot_G00585 [chloroplast] + 0.00334461 prot_G00915 [chloroplast] + 0.00721216 prot_G01119 [chloroplast] + 0.0106272 prot_G01304 [chloroplast] + 0.0170967 prot_G01604 [chloroplast] + 0.0118793 prot_G01641 [chloroplast] + 0.00884852 prot_G01678 [chloroplast] + 0.00340117 prot_G01683 [chloroplast] + 0.0266649 prot_G01705 [chloroplast] + 0.00342562 prot_P56779 [chloroplast] + 0.00150243 prot_P56781 [chloroplast] + 0.0025454 prot_P56782 [chloroplast] + 0.00239724 prot_P56790 [chloroplast] + 0.00163125 prot_P60129 [chloroplast] + 0.00139477 prot_P61839 [chloroplast] + 0.00161446 prot_P62095 [chloroplast] + 0.00152104 prot_P62100 [chloroplast] + 0.00138054 prot_P62109 [chloroplast] + 0.00172321 prot_P62113 [chloroplast] → O2, oxygen [chloroplast] + 4 H+, proton [thylakoidLumen] + 2 Plastoquinol-9 [chloroplast]
   Genes: ATTaz_0_CG10050 and ATTaz_0_CG10250 and ATTaz_0_CG10360 and ATTaz_0_CG10850 and ATTaz_0_CG11000 and ATTaz_0_1G42060 and ATTaz_0_1G59500 and ATTaz_0_1G70150 and ATTaz_0_2G13910 and ATTaz_0_2G29660 and ATTaz_0_2G29860 and ATTaz_0_3G30370 and ATTaz_0_4G28460 and ATTaz_0_5G64940 and AtCg00070 and AtCg00080 and AtCg00220 and AtCg00300 and AtCg00550 and AtCg00560 and AtCg00570 and AtCg00580 and AtCg00690 and AtCg00700

1050. photosystem II, EC 1.10.3.9
   2 H2O, water [chloroplast] + 4 H+, proton [chloroplast] + 4 Photon [chloroplast] + 2 Plastoquinone-9 [chloroplast] + 0.00847227 prot_G00279 [chloroplast] + 0.0043989 prot_G00287 [chloroplast] + 0.00585607 prot_G00307 [chloroplast] + 0.00411388 prot_G00566 [chloroplast] + 0.00354605 prot_G00567 [chloroplast] + 0.00863284 prot_G00585 [chloroplast] + 0.0105903 prot_G00714 [chloroplast] + 0.00334461 prot_G00915 [chloroplast] + 0.00721216 prot_G01119 [chloroplast] + 0.00340117 prot_G01624 [chloroplast] + 0.0118793 prot_G01641 [chloroplast] + 0.0266649 prot_G01705 [chloroplast] + 0.0170967 prot_G01706 [chloroplast] + 0.0114665 prot_G01724 [chloroplast] + 0.00342562 prot_P56779 [chloroplast] + 0.00150243 prot_P56781 [chloroplast] + 0.0025454 prot_P56782 [chloroplast] + 0.00239724 prot_P56790 [chloroplast] + 0.00163125 prot_P60129 [chloroplast] + 0.00139477 prot_P61839 [chloroplast] + 0.00161446 prot_P62095 [chloroplast] + 0.00152104 prot_P62100 [chloroplast] + 0.00138054 prot_P62109 [chloroplast] + 0.00172321 prot_P62113 [chloroplast] → O2, oxygen [chloroplast] + 4 H+, proton [thylakoidLumen] + 2 Plastoquinol-9 [chloroplast]
   Genes: ATTaz_0_CG10050 and ATTaz_0_CG10310 and ATTaz_0_CG10360 and ATTaz_0_CG10570 and ATTaz_0_CG10990 and ATTaz_0_1G42060 and ATTaz_0_1G59500 and ATTaz_0_1G70150 and ATTaz_0_2G13910 and ATTaz_0_2G29660 and ATTaz_0_2G29860 and ATTaz_0_3G30370 and ATTaz_0_3G46400 and ATTaz_0_4G28460 and AtCg00070 and AtCg00080 and AtCg00220 and AtCg00300 and AtCg00550 and AtCg00560 and AtCg00570 and AtCg00580 and AtCg00690 and AtCg00700

1051. photosystem II, EC 1.10.3.9
   2 H2O, water [chloroplast] + 4 H+, proton [chloroplast] + 4 Photon [chloroplast] + 2 Plastoquinone-9 [chloroplast] + 0.00847227 prot_G00279 [chloroplast] + 0.0043989 prot_G00287 [chloroplast] + 0.00585607 prot_G00307 [chloroplast] + 0.00411388 prot_G00566 [chloroplast] + 0.00354605 prot_G00567 [chloroplast] + 0.00863284 prot_G00585 [chloroplast] + 0.0105903 prot_G00714 [chloroplast] + 0.00334461 prot_G00915 [chloroplast] + 0.00721216 prot_G01119 [chloroplast] + 0.0170967 prot_G01597 [chloroplast] + 0.0118793 prot_G01641 [chloroplast] + 0.00340117 prot_G01683 [chloroplast] + 0.0266649 prot_G01705 [chloroplast] + 0.0114665 prot_G01724 [chloroplast] + 0.00342562 prot_P56779 [chloroplast] + 0.00150243 prot_P56781 [chloroplast] + 0.0025454 prot_P56782 [chloroplast] + 0.00239724 prot_P56790 [chloroplast] + 0.00163125 prot_P60129 [chloroplast] + 0.00139477 prot_P61839 [chloroplast] + 0.00161446 prot_P62095 [chloroplast] + 0.00152104 prot_P62100 [chloroplast] + 0.00138054 prot_P62109 [chloroplast] + 0.00172321 prot_P62113 [chloroplast] → O2, oxygen [chloroplast] + 4 H+, proton [thylakoidLumen] + 2 Plastoquinol-9 [chloroplast]
   Genes: ATTaz_0_CG10050 and ATTaz_0_CG10310 and ATTaz_0_CG10360 and ATTaz_0_CG10560 and ATTaz_0_CG11000 and ATTaz_0_1G42060 and ATTaz_0_1G59500 and ATTaz_0_1G70150 and ATTaz_0_2G13910 and ATTaz_0_2G29660 and ATTaz_0_2G29860 and ATTaz_0_3G30370 and ATTaz_0_3G46400 and ATTaz_0_4G28460 and AtCg00070 and AtCg00080 and AtCg00220 and AtCg00300 and AtCg00550 and AtCg00560 and AtCg00570 and AtCg00580 and AtCg00690 and AtCg00700

1052. photosystem II, EC 1.10.3.9
   2 H2O, water [chloroplast] + 4 H+, proton [chloroplast] + 4 Photon [chloroplast] + 2 Plastoquinone-9 [chloroplast] + 0.00847227 prot_G00279 [chloroplast] + 0.0043989 prot_G00287 [chloroplast] + 0.00585607 prot_G00307 [chloroplast] + 0.00411388 prot_G00566 [chloroplast] + 0.00354605 prot_G00567 [chloroplast] + 0.00863284 prot_G00585 [chloroplast] + 0.0105903 prot_G00714 [chloroplast] + 0.00334461 prot_G00915 [chloroplast] + 0.00721216 prot_G01119 [chloroplast] + 0.0170967 prot_G01589 [chloroplast] + 0.00340117 prot_G01626 [chloroplast] + 0.011025 prot_G01648 [chloroplast] + 0.0266649 prot_G01705 [chloroplast] + 0.0114665 prot_G01724 [chloroplast] + 0.00342562 prot_P56779 [chloroplast] + 0.00150243 prot_P56781 [chloroplast] + 0.0025454 prot_P56782 [chloroplast] + 0.00239724 prot_P56790 [chloroplast] + 0.00163125 prot_P60129 [chloroplast] + 0.00139477 prot_P61839 [chloroplast] + 0.00161446 prot_P62095 [chloroplast] + 0.00152104 prot_P62100 [chloroplast] + 0.00138054 prot_P62109 [chloroplast] + 0.00172321 prot_P62113 [chloroplast] → O2, oxygen [chloroplast] + 4 H+, proton [thylakoidLumen] + 2 Plastoquinol-9 [chloroplast]
   Genes: ATTaz_0_CG10190 and ATTaz_0_CG10310 and ATTaz_0_CG10360 and ATTaz_0_CG10700 and ATTaz_0_CG10710 and ATTaz_0_1G42060 and ATTaz_0_1G59500 and ATTaz_0_1G70150 and ATTaz_0_2G13910 and ATTaz_0_2G29660 and ATTaz_0_2G29860 and ATTaz_0_3G30370 and ATTaz_0_3G46400 and ATTaz_0_4G28460 and AtCg00070 and AtCg00080 and AtCg00220 and AtCg00300 and AtCg00550 and AtCg00560 and AtCg00570 and AtCg00580 and AtCg00690 and AtCg00700

1053. photosystem II, EC 1.10.3.9
   2 H2O, water [chloroplast] + 4 H+, proton [chloroplast] + 4 Photon [chloroplast] + 2 Plastoquinone-9 [chloroplast] + 0.00847227 prot_G00279 [chloroplast] + 0.0043989 prot_G00287 [chloroplast] + 0.00585607 prot_G00307 [chloroplast] + 0.00411388 prot_G00566 [chloroplast] + 0.00354605 prot_G00567 [chloroplast] + 0.00863284 prot_G00585 [chloroplast] + 0.0105903 prot_G00714 [chloroplast] + 0.00334461 prot_G00915 [chloroplast] + 0.00721216 prot_G01119 [chloroplast] + 0.0170967 prot_G01604 [chloroplast] + 0.00340117 prot_G01624 [chloroplast] + 0.011025 prot_G01648 [chloroplast] + 0.00884852 prot_G01678 [chloroplast] + 0.0266649 prot_G01705 [chloroplast] + 0.00342562 prot_P56779 [chloroplast] + 0.00150243 prot_P56781 [chloroplast] + 0.0025454 prot_P56782 [chloroplast] + 0.00239724 prot_P56790 [chloroplast] + 0.00163125 prot_P60129 [chloroplast] + 0.00139477 prot_P61839 [chloroplast] + 0.00161446 prot_P62095 [chloroplast] + 0.00152104 prot_P62100 [chloroplast] + 0.00138054 prot_P62109 [chloroplast] + 0.00172321 prot_P62113 [chloroplast] → O2, oxygen [chloroplast] + 4 H+, proton [thylakoidLumen] + 2 Plastoquinol-9 [chloroplast]
   Genes: ATTaz_0_CG10190 and ATTaz_0_CG10250 and ATTaz_0_CG10360 and ATTaz_0_CG10570 and ATTaz_0_CG10850 and ATTaz_0_1G42060 and ATTaz_0_1G59500 and ATTaz_0_1G70150 and ATTaz_0_2G13910 and ATTaz_0_2G29660 and ATTaz_0_2G29860 and ATTaz_0_3G30370 and ATTaz_0_3G46400 and ATTaz_0_4G28460 and AtCg00070 and AtCg00080 and AtCg00220 and AtCg00300 and AtCg00550 and AtCg00560 and AtCg00570 and AtCg00580 and AtCg00690 and AtCg00700